One subsystem of AGORA2 Campylobacter coli 1417, a genome-scale metabolic model of Campylobacter coli 1417, version 2.01: 29 reactions and 33 genes.

1. 1-Pyrroline-4-hydroxy-2-carboxylate aminohydrolase (decyclizing), EC 3.5.4.22
   1-Pyrroline-4-hydroxy-2-carboxylate + H2O + H+ <=> 2,5-Dioxopentanoate + Ammonium  (cytosol)
   Genes: CCO37_RS02095

2. 5-deoxyadenosine nuclosidase
   5-Deoxyadenosine + H2O => 5-deoxyribose + Adenine  (cytosol)

3. acetylglutamate kinase, EC 2.7.2.8
   N-acetyl-L-glutamate(2-) + ATP => N-acetyl-L-gamma-glutamyl phosphate(3-) + ADP  (cytosol)
   Genes: 887293.3.83_2.peg

4. N-acetylornithine carbamoyltransferase, EC 2.1.3.9
   N(2)-acetyl-L-ornithine + Carbamoyl phosphate => N-Acetyl-L-citrulline + phosphate  (cytosol)
   Genes: WP_002811144.1 or CCO37_RS02210

5. acetylornithine transaminase, EC 2.6.1.11
   N(2)-acetyl-L-ornithine + 2-Oxoglutarate <=> 2-acetamido-5-oxopentanoate + L-glutamate  (cytosol)
   Genes: 887293.3.84_7.peg

6. glutamate 5-kinase, EC 2.7.2.11
   ATP + L-glutamate => ADP + L-Glutamate 5-phosphate  (cytosol)
   Genes: 887293.3.1592.peg

7. Glutamate-5-semialdehyde dehydrogenase, reversible, EC 1.2.1.41
   L-Glutamate 5-phosphate + H+ + NADPH <=> L-Glutamate 5-semialdehyde + NADP+ + phosphate  (cytosol)
   Genes: 887293.3.834.peg

8. Adenosylmethionine Decarboxylase, EC 4.1.1.50
   S-Adenosyl-L-methionine + H+ => S-Adenosylmethioninamine + CO2  (cytosol)

9. allophanate hydrolase, EC 3.5.1.54
   Allophanate + H2O + 3 H+ => 2 CO2 + 2 Ammonium  (cytosol)
   Genes: (WP_002809544.1 or WP_002781024.1) or (CCO37_RS08740 and CCO37_RS08745)

10. amidase, EC 3.5.1.4
   4-Guanidinobutanamide + H2O => 4-Guanidinobutanoate + Ammonium  (cytosol)
   Genes: CCO37_RS00790 or CCO37_RS01515

11. L-Arginine:glycine amidinotransferase
   4-Aminobutanoate + L-arginine <=> 4-Guanidinobutanoate + Ornithine  (cytosol)
   Genes: FOC43_RS06105 [WP_002778066.1] or CCO37_RS04410

12. amidase, EC 3.5.1.4
   H2O + 2-Phenylacetamide => Ammonium + phenylacetate  (cytosol)
   Genes: CCO37_RS00790 or CCO37_RS01515

13. amidase, EC 3.5.1.4
   Acetamide + H2O => Acetate + Ammonium  (cytosol)
   Genes: CCO37_RS01515 or CCO37_RS00790

14. amidase, EC 3.5.1.4
   Acrylamide + H2O => acrylate + Ammonium  (cytosol)
   Genes: CCO37_RS01515 or CCO37_RS00790

15. arginine decarboxylase, EC 4.1.1.19
   L-arginine + H+ => agmatinium(2+) + CO2  (cytosol)
   Genes: speA [WP_002776646.1] or CCO37_RS00885

16. Agmantine deiminase, EC 3.5.3.12
   agmatinium(2+) + H2O => N-Carbamoylputrescine + Ammonium  (cytosol)
   Genes: CCO37_RS01505

17. Creatinine iminohydrolase
   creatinine + H2O + H+ <=> N-Methylhydantoin + Ammonium  (cytosol)
   Genes: CCO37_RS06085 or CCO37_RS06360 or ribA [WP_002778984.1]

18. L-Erythro-4-Hydroxyglutamate:2-Oxoglutarate Aminotransferase, EC 2.6.1.1
   2-Oxoglutarate + erythro-4-hydroxy-L-glutamate(1-) => 4-hydroxy-2-oxoglutarate(2-) + L-glutamate  (cytosol)
   Genes: WP_002778622.1 or CCO37_RS02440 or WP_002811488.1 or CCO37_RS00875

19. gamma-glutamyl-gamma aminobutyric acid dehydrogenase, EC 1.2.1.-
   gamma-glutamyl-gamma-butyraldehyde + H2O + NADP+ <=> gamma-glutamyl-gamma aminobutyric acid + 2 H+ + NADPH  (cytosol)
   Genes: CCO37_RS01360 or WP_002783302.1

20. Gamma-glutamyl-gamma aminobutyric acid dehydrogenase, NAD, EC 1.2.1.-
   gamma-glutamyl-gamma-butyraldehyde + H2O + NAD+ <=> gamma-glutamyl-gamma aminobutyric acid + 2 H+ + NADH  (cytosol)
   Genes: WP_002783302.1 or CCO37_RS01360

21. Glutathionylspermidine synthetase, EC 6.3.1.8
   ATP + Reduced glutathione + Spermidine => ADP + Glutathionylspermidine + H+ + phosphate  (cytosol)
   Genes: WP_002799625.1

22. S-Adenosyl-L-methionine:[myelin-basic-protein]-arginine N-omega methyltransferase
   S-Adenosyl-L-methionine + [Myeline basic protein] L-arginine <=> S-Adenosyl-L-homocysteine + H+ + [Myeline basic protein] N(omega)-methyl-L-arginine  (cytosol)
   Genes: WP_002806778.1

23. methylthioadenosine nucleosidase, EC 3.2.2.16
   5-Methylthioadenosine + H2O => 5-Methylthio-D-ribose + Adenine  (cytosol)

24. L-ProlineNADP+ 5-oxidoreductase, EC 1.5.1.2
   NADP+ + L-proline <=> 1-Pyrroline-5-carboxylate + 2 H+ + NADPH  (cytosol)
   Genes: CCO37_RS01685 or WP_002780246.1

25. L-ProlineNAD+ 5-Oxidoreductase, EC 1.5.1.2, 1.5.99.8
   NAD+ + L-proline => 1-Pyrroline-5-carboxylate + 2 H+ + NADH  (cytosol)
   Genes: WP_002780246.1 or CCO37_RS01685

26. Proline Dehydrogenase, EC 1.5.-.-, 1.5.99.8
   FAD + L-proline => 1-Pyrroline-5-carboxylate + FADH2 + H+  (cytosol)
   Genes: CCO37_RS04005

27. Proline dehydrogenase (trans-4-Hydroxy-L-proline), EC 1.5.99.8
   trans-4-hydroxy-L-proline + FAD <=> L-1-Pyrroline-3-hydroxy-5-carboxylate + FADH2 + H+  (cytosol)
   Genes: CCO37_RS04005

28. Spermidine:putrescine 4-aminobutyltransferase
   Putrescine + Spermidine <=> trimethylenediaminium + Homospermidine  (cytosol)
   Genes: WP_002779956.1

29. urease, EC 3.5.1.5
   H2O + 2 H+ + Urea => CO2 + 2 Ammonium  (cytosol)
   Genes: CCO37_RS01515

Genes: CCO37_RS02095, 887293.3.83_2.peg, WP_002811144.1, CCO37_RS02210, 887293.3.84_7.peg, CCO37_RS01505, WP_002809544.1, WP_002781024.1, CCO37_RS08740, CCO37_RS08745, CCO37_RS00790, CCO37_RS01515, FOC43_RS06105, CCO37_RS04410, speA, CCO37_RS00885, CCO37_RS06085, CCO37_RS06360, ribA, WP_002778622.1, CCO37_RS02440, WP_002811488.1, CCO37_RS00875, 887293.3.834.peg, CCO37_RS01360, WP_002783302.1, 887293.3.1592.peg, WP_002799625.1, WP_002806778.1, CCO37_RS01685, WP_002780246.1, CCO37_RS04005, WP_002779956.1

Subsystem: Arginine and proline metabolism